Lactobacillus plantarum strain Nizo2259 (Tjmoutinho/Lactobacillus): D-Glutamine and D-glutamate metabolism
Organism: Lactiplantibacillus plantarum
3 reactions and 3 genes.
The model file names no subsystems; reactions are grouped by the subsystem or pathway that their identifiers have in BiGG, VMH, KEGG or MetaCyc, so a group may be only a fragment of its pathway.

reaction | equation | compartment | EC | gene rule | PMID
rxn00193_c: glutamate racemase | L-Glutamate <-> D-Glutamate | cytosol | 5.1.1.3 | 1590_._234_._peg_._1127 or 1590_._234_._peg_._738 | -
rxn02008_c: UDP-N-acetylmuramoyl-L-alanine:D-glutamate ligase(ADP-forming) | ATP + D-Glutamate + UDP-N-acetylmuramoyl-L-alanine -> ADP + Phosphate + H+ + UDP-N-acetylmuramoyl-L-alanyl-D-glutamate | cytosol | 6.3.2.9 | 1590_._234_._peg_._723 | -
rxn02286_c: UDP-N-acetylmuramate:L-alanine ligase (ADP-forming) | ATP + L-Alanine + UDP-MurNAc -> ADP + Phosphate + H+ + UDP-N-acetylmuramoyl-L-alanine | cytosol | 6.3.2.8 | - | -